NAD metabolism in Enterobacter hormaechei YT2
Subsystem of AGORA 1.03 Enterobacter hormaechei YT2, a genome-scale metabolic model of Enterobacter hormaechei YT2. It holds 21 reactions and 19 genes.

1. L-aspartate oxidase, EC 1.4.3.16, 1.4.3.2
   L-aspartate(1-) + H2O + O2 → Hydrogen peroxide + Ammonium + Oxaloacetate  (cytosol)
   Genes: g.25881.CDS.826

2. L-aspartate oxidase, EC 1.5.99
   L-aspartate(1-) + Fumarate → H+ + Iminoaspartate + Succinate  (cytosol)

3. quinolinate synthase, EC 2.5.1.72
   Dihydroxyacetone phosphate + Iminoaspartate → 2 H2O + phosphate + quinolinate(2-)  (cytosol)
   Genes: 1259823.3.peg.4229

4. Nicotinate-Nucleotide Diphosphorylase (Carboxylating), EC 2.4.2.19
   2 H+ + 5-Phospho-alpha-D-ribose 1-diphosphate + quinolinate(2-) → CO2 + Nicotinate D-ribonucleotide + Diphosphate  (cytosol)
   Genes: 1259823.3.peg.2173

5. Nicotinate-Nucleotide Adenylyltransferase, EC 2.7.7.1, 2.7.7.18
   ATP + H+ + Nicotinate D-ribonucleotide → Deamino-NAD+ + Diphosphate  (cytosol)
   Genes: 1259823.3.peg.1713

6. NAD synthase (nh3), EC 6.3.1.5, 6.3.5.1
   ATP + Deamino-NAD+ + Ammonium → AMP + H+ + NAD+ + Diphosphate  (cytosol)
   Genes: 1259823.3.peg.2929

7. NAD Synthase (Glutamine-Hydrolysing), EC 6.3.5.1
   ATP + Deamino-NAD+ + L-glutamine + H2O → AMP + L-glutamate(1-) + H+ + NAD+ + Diphosphate  (cytosol)

8. Nicotinate-nucleotide dimethylbenzimidazole phosphoribosyltransferase, EC 2.4.2.21
   5,6-Dimethylbenzimidazole + Nicotinate D-ribonucleotide → N1-(5-Phospho-alpha-D-ribosyl)-5,6-dimethylbenzimidazole + H+ + Nicotinate  (cytosol)
   Genes: unknown gene

9. NAPRTase, EC 2.4.2.11
   H+ + Nicotinate + 5-Phospho-alpha-D-ribose 1-diphosphate → Nicotinate D-ribonucleotide + Diphosphate  (cytosol)
   Genes: g.25881.CDS.3895

10. Nicotinate D-Ribonucleotide Phosphohydrolase, EC 3.1.3.-, 3.1.3.5
   H2O + Nicotinate D-ribonucleotide → Nicotinate D-ribonucleoside + phosphate  (cytosol)
   Genes: g.25881.CDS.1273 or g.25881.CDS.1276 or g.25881.CDS.1508

11. nucleotide phosphatase, EC 2.4.2.1
   H+ + Nicotinate + alpha-D-Ribose 1-phosphate ⇌ Nicotinate D-ribonucleoside + phosphate  (cytosol)
   Genes: g.25881.CDS.2166

12. L-aspartate oxidase, EC 1.4.3.16
   L-aspartate(1-) + O2 → Hydrogen peroxide + H+ + Iminoaspartate  (cytosol)
   Genes: g.25881.CDS.826

13. L-aspartate oxidase
   L-aspartate(1-) + FMN → Reduced FMN + H+ + Iminoaspartate  (cytosol)
   Genes: 1259823.3.peg.531

14. NAD Kinase, EC 2.7.1.23
   ATP + NAD+ → ADP + H+ + NADP+  (cytosol)
   Genes: g.25881.CDS.208

15. NAD kinase (dTTP), EC 2.7.1.23
   dTTP + NAD+ → dTDP + H+ + NADP+  (cytosol)
   Genes: g.25881.CDS.208

16. nicotinamide-nucleotide adenylyltransferase, EC 2.7.7.1, 2.7.7.18
   ATP + H+ + NMN → NAD+ + Diphosphate  (cytosol)
   Genes: ((g.25881.CDS.2518)) or ((g.25881.CDS.1514))

17. NMN phosphatase
   ADP + H+ + NMN → ATP + N-Ribosylnicotinamide  (cytosol)
   Genes: ((g.25881.CDS.2518)) or ((g.25881.CDS.2740))

18. Purine-Nucleoside Phosphorylase, EC 2.4.2, 2.4.2.1
   phosphate + N-Ribosylnicotinamide ⇌ H+ + Nicotinamide + alpha-D-Ribose 1-phosphate  (cytosol)
   Genes: g.25881.CDS.2166

19. nicotinamidase, EC 3.5.1.19
   H2O + Nicotinamide → Nicotinate + Ammonium  (cytosol)
   Genes: g.25881.CDS.2959

20. NAD(P) transhydrogenase (B-specific)
   NAD+ + NADPH ⇌ NADH + NADP+  (cytosol)
   Genes: ((g.25881.CDS.4075)) or ((g.25881.CDS.3946)) or ((g.25881.CDS.4400))

21. NAD(P) transhydrogenase, EC 1.6.1.1
   2 H+ [extracellular space] + NADH [cytosol] + NADP+ [cytosol] → 2 H+ [cytosol] + NAD+ [cytosol] + NADPH [cytosol]
   Genes: ((g.25881.CDS.4400) and (g.25881.CDS.3946)) or ((g.25881.CDS.4075))

Genes: g.25881.CDS.826, 1259823.3.peg.531, g.25881.CDS.208, 1259823.3.peg.2929, g.25881.CDS.3895, g.25881.CDS.2518, g.25881.CDS.1514, g.25881.CDS.2740, g.25881.CDS.2959, 1259823.3.peg.1713, 1259823.3.peg.2173, g.25881.CDS.2166, g.25881.CDS.1273, g.25881.CDS.1276, g.25881.CDS.1508, 1259823.3.peg.4229, g.25881.CDS.4075, g.25881.CDS.3946, g.25881.CDS.4400